Nitrogen metabolism in Lactobacillus parabrevis ATCC 53295 RODS DW
Subsystem of EMBL GEMs Lactobacillus parabrevis ATCC 53295 RODS DW, a genome-scale metabolic model of Lactobacillus parabrevis ATCC 53295 RODS DW. It holds 5 reactions and 3 genes.
The model file names no subsystems; reactions are grouped by the subsystem or pathway that their identifiers have in BiGG, VMH, KEGG or MetaCyc, so a group may be only a fragment of its pathway.

1. Allantoinase (ALLTN), EC 3.5.2.5
   Allantoin + H2O → Allantoate + H+  (cytosol)
   Genes: WP_020089328.1

2. Carbamate kinase (CBMKr), EC 2.7.2.2
   ATP + CO2 + Ammonium ⇌ ADP + Carbamoyl phosphate + 2 H+  (cytosol)
   Genes: WP_020089357.1 or WP_020090395.1

3. Nitrite Reductase (Ubiquinole-8, periplasm) (NTRIR3pp)
   3 Ubiquinol-8 [cytosol] + 2 H+ [periplasm] + Nitrite [periplasm] → 3 Ubiquinone-8 [cytosol] + 2 H2O [periplasm] + Ammonium [periplasm]

4. Nitrite Reductase (Menaquinole-8, periplasm) (NTRIR4pp)
   3 Menaquinol 8 [cytosol] + 2 H+ [periplasm] + Nitrite [periplasm] → 3 Menaquinone 8 [cytosol] + 2 H2O [periplasm] + Ammonium [periplasm]

5. Oxamate transcarbamoylase (OXAMTC), EC 2.1.3.5
   Oxalureate + Phosphate → Carbamoyl phosphate + Oxamate  (cytosol)